seed:Pentose phosphate pathway/Glucose6P to Erythrose4P and Fructose6P in Escherichia coli K-12
Subsystem of Escherichia coli str. K-12 substr. MG1655 merged with RP_model_1_1 (brsynth/rptools), a genome-scale metabolic model of Escherichia coli K-12. It holds 6 reactions and 9 genes.
The model file names no subsystems; reactions are grouped by the subsystem or pathway that their identifiers have in BiGG, VMH, KEGG or MetaCyc, so a group may be only a fragment of its pathway.

1. R2579B3B7, EC 1.1.1.363, 1.1.1.49
   D-glucopyranose 6-phosphate + NADP(+) <=> H(+) + 6-phospho-D-glucono-1,5-lactone + NADPH  (cytoplasm)
   Genes: G6PD_ECOLI

2. R3BABACC5, EC 3.1.1.31
   H2O + 6-phospho-D-glucono-1,5-lactone => H(+) + 6-phospho-D-gluconate  (cytoplasm)
   Genes: 6PGL_ECOLI

3. RE3198A0B, EC 1.1.1.351, 1.1.1.44
   6-phospho-D-gluconate + NADP(+) => CO2 + D-ribulose 5-phosphate + NADPH  (cytoplasm)
   Genes: 6PGD_ECOLI

4. R243773E7, EC 5.1.3.1
   D-ribulose 5-phosphate <=> D-xylulose 5-phosphate  (cytoplasm)
   Genes: RPE_ECOLI or SGCE_ECOLI

5. RE0EE43EC, EC 2.2.1.1
   D-fructose 6-phosphate + D-glyceraldehyde 3-phosphate <=> D-xylulose 5-phosphate + D-erythrose 4-phosphate  (cytoplasm)
   Genes: TKT1_ECOLI or TKT2_ECOLI

6. R2929B13E, EC 2.2.1.1, 2.2.1.2
   D-fructose 6-phosphate + D-erythrose 4-phosphate <=> D-sedoheptulose 7-phosphate + D-glyceraldehyde 3-phosphate  (cytoplasm)
   Genes: TALA_ECOLI or TALB_ECOLI

Genes: RPE_ECOLI, SGCE_ECOLI, G6PD_ECOLI, TALA_ECOLI, TALB_ECOLI, 6PGL_ECOLI, TKT1_ECOLI, TKT2_ECOLI, 6PGD_ECOLI